Pathway: Biosynthesis of nucleotide sugars - Segatella hominis
KEGG pathway shoi01250
Organism: Segatella hominis (Prokaryotes > Bacteria > Bacteroidota > Segatella)
Projected from a reference pathway through KEGG orthologs, so not all of it need apply to this organism.
Only part of this genome's gene assignments is listed here.
Class: Pathway map

dTDP-L-Rha biosynthesis, Glc-1P => dTDP-L-Rha (module M00793, complete in this genome)
1. D-Glucose 1-phosphate => dTDP-glucose. dTTP + D-Glucose 1-phosphate <=> Diphosphate + dTDP-glucose (R02328, EC 2.7.7.24). Catalysed by glucose-1-phosphate thymidylyltransferase: rfbA (KUA50_002140).
2. dTDP-glucose => dTDP-4-oxo-6-deoxy-D-glucose. Reaction R06513.
3. dTDP-4-oxo-6-deoxy-D-glucose <=> dTDP-4-dehydro-beta-L-rhamnose (R06514, EC 5.1.3.13). Catalysed by dTDP-4-dehydrorhamnose 3,5-epimerase: rfbC (KUA50_000265), rfbC (KUA50_007370).
4. dTDP-4-dehydro-beta-L-rhamnose => dTDP-L-rhamnose. dTDP-L-rhamnose + NADP+ <=> dTDP-4-dehydro-beta-L-rhamnose + NADPH + H+ (R02777, EC 1.1.1.133). Catalysed by dTDP-4-dehydrorhamnose reductase: rfbD (KUA50_007365).

CMP-KDO biosynthesis, ribulose-5P => CMP-KDO (module M00063, complete in this genome)
1. D-Ribulose 5-phosphate => D-Arabinose 5-phosphate. Reaction R01530.
2. D-Arabinose 5-phosphate => 3-Deoxy-D-manno-octulosonate 8-phosphate. 3-Deoxy-D-manno-octulosonate 8-phosphate + Orthophosphate <=> Phosphoenolpyruvate + D-Arabinose 5-phosphate + H2O (R03254, EC 2.5.1.55). Catalysed by 2-dehydro-3-deoxyphosphooctonate aldolase (KDO 8-P synthase): kdsA (KUA50_002230).
3. 3-Deoxy-D-manno-octulosonate 8-phosphate => 3-Deoxy-D-manno-octulosonate. Reaction R03350.
4. 3-Deoxy-D-manno-octulosonate => CMP-3-deoxy-D-manno-octulosonate. CTP + 3-Deoxy-D-manno-octulosonate <=> Diphosphate + CMP-3-deoxy-D-manno-octulosonate (R03351, EC 2.7.7.38). Catalysed by 3-deoxy-manno-octulosonate cytidylyltransferase (CMP-KDO synthetase): kdsB (KUA50_005100).

UDP-Galf biosynthesis, UDP-Glc => UDP-Galf (module M01004, complete in this genome)
1. UDP-glucose <=> UDP-alpha-D-galactose (R00291, EC 5.1.3.2). Catalysed by UDP-glucose 4-epimerase: galE (KUA50_004455).
2. UDP-alpha-D-galactose <=> UDP-alpha-D-galactofuranose (R00505, EC 5.4.99.9). Catalysed by UDP-galactopyranose mutase: glf (KUA50_011405).

GDP-Man biosynthesis, Fru-6P => GDP-Man (module M01000, complete in this genome)
1. D-Fructose 6-phosphate <=> D-Mannose 6-phosphate. D-Mannose 6-phosphate <=> D-Fructose 6-phosphate (R00772, EC 5.3.1.8). Catalysed by mannose-6-phosphate isomerase: KUA50_009020.
2. D-Mannose 6-phosphate <=> D-Mannose 1-phosphate (R01818, EC 5.4.2.8). Catalysed by phosphomannomutase: glmM (KUA50_001030).
3. D-Mannose 1-phosphate => GDP-mannose. Reaction R00885.

UDP-MurNAc biosynthesis, Fru-6P => UDP-MurNAc (module M00995, partly present)
1. D-Fructose 6-phosphate => D-Glucosamine 6-phosphate. L-Glutamine + D-Fructose 6-phosphate <=> L-Glutamate + D-Glucosamine 6-phosphate (R00768, EC 2.6.1.16). Catalysed by glutamine---fructose-6-phosphate transaminase (isomerizing): glmS (KUA50_000315), glmS (KUA50_002435).
2. D-Glucosamine 6-phosphate => alpha-D-Glucosamine 1-phosphate. Reaction R02060.
3. alpha-D-Glucosamine 1-phosphate => N-Acetyl-alpha-D-glucosamine 1-phosphate. Reaction R05332.
4. N-Acetyl-alpha-D-glucosamine 1-phosphate => UDP-N-acetyl-alpha-D-glucosamine. Reaction R00416.
5. UDP-N-acetyl-alpha-D-glucosamine => UDP-N-acetyl-3-(1-carboxyvinyl)-D-glucosamine. Phosphoenolpyruvate + UDP-N-acetyl-alpha-D-glucosamine <=> UDP-N-acetyl-3-(1-carboxyvinyl)-D-glucosamine + Orthophosphate (R00660, EC 2.5.1.7). Catalysed by UDP-N-acetylglucosamine 1-carboxyvinyltransferase: murA (KUA50_010120).
6. UDP-N-acetyl-3-(1-carboxyvinyl)-D-glucosamine => UDP-N-acetylmuramate. UDP-N-acetylmuramate + NAD+ <=> UDP-N-acetyl-3-(1-carboxyvinyl)-D-glucosamine + NADH + H+ (R03191, EC 1.3.1.98). Catalysed by UDP-N-acetylmuramate dehydrogenase: murB (KUA50_005070). Alternatively: UDP-N-acetylmuramate + NADP+ <=> UDP-N-acetyl-3-(1-carboxyvinyl)-D-glucosamine + NADPH + H+ (R03192, EC 1.3.1.98). Catalysed by UDP-N-acetylmuramate dehydrogenase: murB.

Further reactions
  GDP-mannose => GDP-4-dehydro-6-deoxy-D-mannose. GDP-mannose <=> GDP-4-dehydro-6-deoxy-D-mannose + H2O (R00888, EC 4.2.1.47). Catalysed by GDPmannose 4,6-dehydratase: gmd (KUA50_008305).
  alpha-D-Glucose 6-phosphate => D-Glucose 1-phosphate. D-Glucose 1-phosphate <=> alpha-D-Glucose 6-phosphate (R00959, EC 5.4.2.2). Catalysed by phosphoglucomutase: KUA50_006480.
  alpha-D-Galactose => alpha-D-Galactose 1-phosphate. ATP + alpha-D-Galactose <=> ADP + alpha-D-Galactose 1-phosphate (R01092, EC 2.7.1.6). Catalysed by galactokinase: galK (KUA50_006225).
  UDP-L-arabinose <=> UDP-L-arabinofuranose (R09009, EC 5.4.99.9). Catalysed by UDP-galactopyranose mutase: glf.

Modules complete in this genome
  CMP-KDO biosynthesis, ribulose-5P => CMP-KDO (M00063)
  dTDP-L-Rha biosynthesis, Glc-1P => dTDP-L-Rha (M00793)
  UDP-Galf biosynthesis, UDP-Glc => UDP-Galf (M01004)
  GDP-Man biosynthesis, Fru-6P => GDP-Man (M01000)
